Pathway: Metabolic pathways - Saccharomonospora viridis (part 1 of 8)
KEGG pathway svi01100
Organism: Saccharomonospora viridis (Prokaryotes > Bacteria > Actinomycetota > Saccharomonospora)
Derived from the reference map by orthology, which does not show that the pathway is active here.
Class: Pathway map

## Citrate cycle (TCA cycle, Krebs cycle) (module M00009, complete in this genome)
1) Acetyl-CoA + Oxaloacetate <=> Citrate. Citrate + CoA <=> Acetyl-CoA + H2O + Oxaloacetate (R00351, EC 2.3.3.1). Catalysed by citrate synthase: Svir_33600, Svir_33820.
2) Citrate <=> Isocitrate. Citrate <=> cis-Aconitate + H2O (R01325, EC 4.2.1.3). Catalysed by aconitate hydratase: Svir_22420, Svir_23930. Then: Isocitrate <=> cis-Aconitate + H2O (R01900, EC 4.2.1.3). Catalysed by aconitate hydratase: Svir_22420, Svir_23930. Alternatively: Citrate <=> Isocitrate (R01324, EC 4.2.1.3). Catalysed by aconitate hydratase: Svir_22420, Svir_23930.
3) Isocitrate <=> 2-Oxoglutarate. Isocitrate + NADP+ <=> Oxalosuccinate + NADPH + H+ (R01899, EC 1.1.1.42). Catalysed by isocitrate dehydrogenase: Svir_05050. Then: Oxalosuccinate <=> 2-Oxoglutarate + CO2 (R00268, EC 1.1.1.42). Catalysed by isocitrate dehydrogenase: Svir_05050. Alternatively: Isocitrate + NADP+ <=> 2-Oxoglutarate + CO2 + NADPH + H+ (R00267, EC 1.1.1.42). Catalysed by isocitrate dehydrogenase: Svir_05050. Alternatively: Isocitrate + NAD+ <=> 2-Oxoglutarate + CO2 + NADH + H+ (R00709, EC 1.1.1.41). Catalysed by isocitrate dehydrogenase (NAD+): Svir_14420.
4) 2-Oxoglutarate + Enzyme N6-(lipoyl)lysine => [Dihydrolipoyllysine-residue succinyltransferase] S-succinyldihydrolipoyllysine. 2-Oxoglutarate + Thiamin diphosphate <=> 3-Carboxy-1-hydroxypropyl-ThPP + CO2 (R00621, EC 1.2.4.2). Catalysed by multifunctional 2-oxoglutarate metabolism enzyme: Svir_30580. Then: 3-Carboxy-1-hydroxypropyl-ThPP + Enzyme N6-(lipoyl)lysine <=> [Dihydrolipoyllysine-residue succinyltransferase] S-succinyldihydrolipoyllysine + Thiamin diphosphate (R03316, EC 1.2.4.2). Catalysed by multifunctional 2-oxoglutarate metabolism enzyme: Svir_30580. Alternatively: 2-Oxoglutarate + Enzyme N6-(lipoyl)lysine <=> [Dihydrolipoyllysine-residue succinyltransferase] S-succinyldihydrolipoyllysine + CO2 (R01700, EC 1.2.4.2). Catalysed by multifunctional 2-oxoglutarate metabolism enzyme: Svir_30580.
5) [Dihydrolipoyllysine-residue succinyltransferase] S-succinyldihydrolipoyllysine => Succinyl-CoA + Enzyme N6-(dihydrolipoyl)lysine. Succinyl-CoA + Enzyme N6-(dihydrolipoyl)lysine <=> CoA + [Dihydrolipoyllysine-residue succinyltransferase] S-succinyldihydrolipoyllysine (R02570, EC 2.3.1.61). Catalysed by multifunctional 2-oxoglutarate metabolism enzyme: Svir_30580.
6) Enzyme N6-(dihydrolipoyl)lysine <=> Enzyme N6-(lipoyl)lysine. Enzyme N6-(dihydrolipoyl)lysine + NAD+ <=> Enzyme N6-(lipoyl)lysine + NADH + H+ (R07618, EC 1.8.1.4). Catalysed by dihydrolipoyl dehydrogenase: Svir_10500, Svir_11020.
- Alternative to steps 4-5: 2-Oxoglutarate <=> Succinyl-CoA. 2 Reduced ferredoxin + Succinyl-CoA + CO2 + 2 H+ <=> 2 Oxidized ferredoxin + 2-Oxoglutarate + CoA (R01197, EC 1.2.7.11, 1.2.7.3). Catalysed by 2-oxoglutarate/2-oxoacid ferredoxin oxidoreductase subunit alpha: Svir_03330; 2-oxoglutarate/2-oxoacid ferredoxin oxidoreductase subunit beta: Svir_03320.
7) Succinyl-CoA <=> Succinate. ATP + Succinate + CoA <=> ADP + Orthophosphate + Succinyl-CoA (R00405, EC 6.2.1.5). Catalysed by succinyl-CoA synthetase alpha subunit: Svir_04930; succinyl-CoA synthetase beta subunit: Svir_04920.
8) Succinate <=> Fumarate. Quinone + Succinate <=> Hydroquinone + Fumarate (R02164, EC 1.3.5.1). Catalysed by succinate dehydrogenase flavoprotein subunit: Svir_05360, Svir_27750; succinate dehydrogenase iron-sulfur subunit: Svir_05350, Svir_27740; succinate dehydrogenase cytochrome b subunit: Svir_05380; succinate dehydrogenase membrane anchor subunit: Svir_05370.
9) Fumarate <=> (S)-Malate. (S)-Malate <=> Fumarate + H2O (R01082, EC 4.2.1.2). Catalysed by fumarate hydratase, class I: Svir_24490; fumarate hydratase, class II: Svir_31540.
10) (S)-Malate <=> Oxaloacetate. (S)-Malate + NAD+ <=> Oxaloacetate + NADH + H+ (R00342, EC 1.1.1.37). Catalysed by malate dehydrogenase: Svir_19950.

## Pentose phosphate pathway (Pentose phosphate cycle) (module M00004, complete in this genome)
1) beta-D-Glucose 6-phosphate <=> D-Glucono-1,5-lactone 6-phosphate. beta-D-Glucose 6-phosphate + NADP+ <=> D-Glucono-1,5-lactone 6-phosphate + NADPH + H+ (R02736, EC 1.1.1.363, 1.1.1.49). Catalysed by glucose-6-phosphate 1-dehydrogenase: Svir_15950. Alternatively: beta-D-Glucose 6-phosphate + NAD+ <=> D-Glucono-1,5-lactone 6-phosphate + NADH + H+ (R10907, EC 1.1.1.363). Catalysed by glucose-6-phosphate 1-dehydrogenase: Svir_15950.
2) D-Glucono-1,5-lactone 6-phosphate <=> 6-Phospho-D-gluconate. D-Glucono-1,5-lactone 6-phosphate + H2O <=> 6-Phospho-D-gluconate (R02035, EC 3.1.1.31). Catalysed by 6-phosphogluconolactonase: Svir_15930.
3) 6-Phospho-D-gluconate <=> D-Ribulose 5-phosphate. 6-Phospho-D-gluconate + NADP+ <=> D-Ribulose 5-phosphate + CO2 + NADPH + H+ (R01528, EC 1.1.1.44). Catalysed by 6-phosphogluconate dehydrogenase: Svir_00030, Svir_36670. Alternatively: 6-Phospho-D-gluconate + NAD+ <=> D-Ribulose 5-phosphate + CO2 + NADH + H+ (R10221, EC 1.1.1.343). Catalysed by 6-phosphogluconate dehydrogenase: Svir_00030, Svir_36670.
4) D-Ribulose 5-phosphate <=> D-Xylulose 5-phosphate (R01529, EC 5.1.3.1). Catalysed by ribulose-phosphate 3-epimerase: Svir_15700.
5) From the product of step 3: D-Ribulose 5-phosphate <=> D-Ribose 5-phosphate. D-Ribose 5-phosphate <=> D-Ribulose 5-phosphate (R01056, EC 5.3.1.6). Catalysed by ribose 5-phosphate isomerase B: Svir_11900, Svir_28680, Svir_32090.
6) D-Ribose 5-phosphate + D-Xylulose 5-phosphate <=> Sedoheptulose 7-phosphate + D-Glyceraldehyde 3-phosphate. Sedoheptulose 7-phosphate + D-Glyceraldehyde 3-phosphate <=> D-Ribose 5-phosphate + D-Xylulose 5-phosphate (R01641, EC 2.2.1.1). Catalysed by transketolase: Svir_15980, Svir_36720.
7) Sedoheptulose 7-phosphate + D-Glyceraldehyde 3-phosphate <=> D-Erythrose 4-phosphate + D-Fructose 6-phosphate (R08575, EC 2.2.1.2). Catalysed by transaldolase: Svir_15970; transaldolase / glucose-6-phosphate isomerase: Svir_15960.
8) D-Erythrose 4-phosphate + D-Xylulose 5-phosphate <=> D-Fructose 6-phosphate + D-Glyceraldehyde 3-phosphate. D-Fructose 6-phosphate + D-Glyceraldehyde 3-phosphate <=> D-Erythrose 4-phosphate + D-Xylulose 5-phosphate (R01067, EC 2.2.1.1). Catalysed by transketolase: Svir_15980, Svir_36720.
9) D-Fructose 6-phosphate <=> alpha-D-Glucose 6-phosphate. alpha-D-Glucose 6-phosphate <=> D-Fructose 6-phosphate (R13199, EC 5.3.1.9). Catalysed by transaldolase / glucose-6-phosphate isomerase: Svir_15960.
10) alpha-D-Glucose 6-phosphate <=> beta-D-Glucose 6-phosphate (R02739, EC 5.3.1.9). Catalysed by transaldolase / glucose-6-phosphate isomerase: Svir_15960.

## Valine/isoleucine biosynthesis, pyruvate => valine / 2-oxobutanoate => isoleucine (module M00019, complete in this genome)
1) Pyruvate <=> (S)-2-Acetolactate. (S)-2-Acetolactate + CO2 <=> 2 Pyruvate (R00226, EC 2.2.1.6). Catalysed by acetolactate synthase I/II/III large subunit: Svir_08870, Svir_15200, Svir_30090, Svir_30230; acetolactate synthase I/III small subunit: Svir_08880.
2) (S)-2-Acetolactate <=> 3-Hydroxy-3-methyl-2-oxobutanoic acid (R05071, EC 1.1.1.86). Catalysed by ketol-acid reductoisomerase: Svir_08890.
3) 3-Hydroxy-3-methyl-2-oxobutanoic acid => (R)-2,3-Dihydroxy-3-methylbutanoate. (R)-2,3-Dihydroxy-3-methylbutanoate + NADP+ <=> 3-Hydroxy-3-methyl-2-oxobutanoic acid + NADPH + H+ (R04440, EC 1.1.1.86). Catalysed by ketol-acid reductoisomerase: Svir_08890.
- Alternative to steps 2-3: (S)-2-Acetolactate => (R)-2,3-Dihydroxy-3-methylbutanoate. (R)-2,3-Dihydroxy-3-methylbutanoate + NADP+ <=> (S)-2-Acetolactate + NADPH + H+ (R04439, EC 1.1.1.86). Catalysed by ketol-acid reductoisomerase: Svir_08890.
4) (R)-2,3-Dihydroxy-3-methylbutanoate <=> 3-Methyl-2-oxobutanoic acid. (R)-2,3-Dihydroxy-3-methylbutanoate <=> 3-Methyl-2-oxobutanoic acid + H2O (R04441, EC 4.2.1.9). Catalysed by dihydroxy-acid dehydratase: Svir_08490, Svir_08850.
5) 3-Methyl-2-oxobutanoic acid <=> L-Valine. L-Valine + 2-Oxoglutarate <=> 3-Methyl-2-oxobutanoic acid + L-Glutamate (R01214, EC 2.6.1.42). Catalysed by branched-chain amino acid aminotransferase: Svir_10560.
6) New starting compound: 2-Oxobutanoate <=> (S)-2-Aceto-2-hydroxybutanoate. Pyruvate + 2-Oxobutanoate <=> (S)-2-Aceto-2-hydroxybutanoate + CO2 (R08648, EC 2.2.1.6). Catalysed by acetolactate synthase I/II/III large subunit: Svir_08870, Svir_15200, Svir_30090, Svir_30230; acetolactate synthase I/III small subunit: Svir_08880.
7) (S)-2-Aceto-2-hydroxybutanoate <=> (R)-3-Hydroxy-3-methyl-2-oxopentanoate (R05069, EC 1.1.1.86). Catalysed by ketol-acid reductoisomerase: Svir_08890.
8) (R)-3-Hydroxy-3-methyl-2-oxopentanoate => (R)-2,3-Dihydroxy-3-methylpentanoate. (R)-2,3-Dihydroxy-3-methylpentanoate + NADP+ <=> (R)-3-Hydroxy-3-methyl-2-oxopentanoate + NADPH + H+ (R05068, EC 1.1.1.86). Catalysed by ketol-acid reductoisomerase: Svir_08890.
9) (R)-2,3-Dihydroxy-3-methylpentanoate <=> (S)-3-Methyl-2-oxopentanoic acid. (R)-2,3-Dihydroxy-3-methylpentanoate <=> (S)-3-Methyl-2-oxopentanoic acid + H2O (R05070, EC 4.2.1.9). Catalysed by dihydroxy-acid dehydratase: Svir_08490, Svir_08850.
10) (S)-3-Methyl-2-oxopentanoic acid <=> L-Isoleucine. L-Isoleucine + 2-Oxoglutarate <=> (S)-3-Methyl-2-oxopentanoic acid + L-Glutamate (R02199, EC 2.6.1.42). Catalysed by branched-chain amino acid aminotransferase: Svir_10560.

## De novo purine biosynthesis, PRPP + glutamine => IMP (module M00048, complete in this genome)
1) 5-Phospho-alpha-D-ribose 1-diphosphate + L-Glutamine <=> 5-Phosphoribosylamine. 5-Phosphoribosylamine + Diphosphate + L-Glutamate <=> L-Glutamine + 5-Phospho-alpha-D-ribose 1-diphosphate + H2O (R01072, EC 2.4.2.14). Catalysed by amidophosphoribosyltransferase: Svir_37880.
2) 5-Phosphoribosylamine <=> 5'-Phosphoribosylglycinamide. ATP + 5-Phosphoribosylamine + Glycine <=> ADP + Orthophosphate + 5'-Phosphoribosylglycinamide (R04144, EC 6.3.4.13). Catalysed by phosphoribosylamine---glycine ligase: Svir_38170.
3) 5'-Phosphoribosylglycinamide <=> 5'-Phosphoribosyl-N-formylglycinamide. 10-Formyltetrahydrofolate + 5'-Phosphoribosylglycinamide <=> Tetrahydrofolate + 5'-Phosphoribosyl-N-formylglycinamide (R04325, EC 2.1.2.2). Catalysed by phosphoribosylglycinamide formyltransferase 1: Svir_04960.
4) 5'-Phosphoribosyl-N-formylglycinamide <=> 2-(Formamido)-N1-(5'-phosphoribosyl)acetamidine. ATP + 5'-Phosphoribosyl-N-formylglycinamide + L-Glutamine + H2O <=> ADP + Orthophosphate + 2-(Formamido)-N1-(5'-phosphoribosyl)acetamidine + L-Glutamate (R04463, EC 6.3.5.3). Catalysed by phosphoribosylformylglycinamidine synthase subunit PurS: Svir_38000; phosphoribosylformylglycinamidine synthase subunit PurQ / glutaminase: Svir_37990; phosphoribosylformylglycinamidine synthase subunit PurL: Svir_37980.
5) 2-(Formamido)-N1-(5'-phosphoribosyl)acetamidine <=> Aminoimidazole ribotide. ATP + 2-(Formamido)-N1-(5'-phosphoribosyl)acetamidine <=> ADP + Orthophosphate + Aminoimidazole ribotide (R04208, EC 6.3.3.1). Catalysed by phosphoribosylformylglycinamidine cyclo-ligase: Svir_37870.
6) Aminoimidazole ribotide <=> 5-Carboxyamino-1-(5-phospho-D-ribosyl)imidazole. ATP + Aminoimidazole ribotide + HCO3- <=> ADP + Orthophosphate + 5-Carboxyamino-1-(5-phospho-D-ribosyl)imidazole (R07404, EC 6.3.4.18). Catalysed by 5-(carboxyamino)imidazole ribonucleotide synthase: Svir_06030.
7) 5-Carboxyamino-1-(5-phospho-D-ribosyl)imidazole <=> 1-(5-Phospho-D-ribosyl)-5-amino-4-imidazolecarboxylate (R07405, EC 5.4.99.18). Catalysed by 5-(carboxyamino)imidazole ribonucleotide mutase: Svir_06040.
8) 1-(5-Phospho-D-ribosyl)-5-amino-4-imidazolecarboxylate <=> 1-(5'-Phosphoribosyl)-5-amino-4-(N-succinocarboxamide)-imidazole. ATP + 1-(5-Phospho-D-ribosyl)-5-amino-4-imidazolecarboxylate + L-Aspartate <=> ADP + Orthophosphate + 1-(5'-Phosphoribosyl)-5-amino-4-(N-succinocarboxamide)-imidazole (R04591, EC 6.3.2.6). Catalysed by phosphoribosylaminoimidazole-succinocarboxamide synthase: Svir_08320.
9) 1-(5'-Phosphoribosyl)-5-amino-4-(N-succinocarboxamide)-imidazole <=> 1-(5'-Phosphoribosyl)-5-amino-4-imidazolecarboxamide. 1-(5'-Phosphoribosyl)-5-amino-4-(N-succinocarboxamide)-imidazole <=> Fumarate + 1-(5'-Phosphoribosyl)-5-amino-4-imidazolecarboxamide (R04559, EC 4.3.2.2). Catalysed by adenylosuccinate lyase: Svir_38040.
10) 1-(5'-Phosphoribosyl)-5-amino-4-imidazolecarboxamide <=> 1-(5'-Phosphoribosyl)-5-formamido-4-imidazolecarboxamide. 10-Formyltetrahydrofolate + 1-(5'-Phosphoribosyl)-5-amino-4-imidazolecarboxamide <=> Tetrahydrofolate + 1-(5'-Phosphoribosyl)-5-formamido-4-imidazolecarboxamide (R04560, EC 2.1.2.3). Catalysed by phosphoribosylaminoimidazolecarboxamide formyltransferase / IMP cyclohydrolase: Svir_04970.
11) 1-(5'-Phosphoribosyl)-5-formamido-4-imidazolecarboxamide <=> IMP. IMP + H2O <=> 1-(5'-Phosphoribosyl)-5-formamido-4-imidazolecarboxamide (R01127, EC 3.5.4.10). Catalysed by phosphoribosylaminoimidazolecarboxamide formyltransferase / IMP cyclohydrolase: Svir_04970.

## Glycolysis (Embden-Meyerhof pathway), glucose => pyruvate (module M00001, complete in this genome)
1) alpha-D-Glucose <=> alpha-D-Glucose 6-phosphate. ATP + alpha-D-Glucose <=> ADP + alpha-D-Glucose 6-phosphate (R01786, EC 2.7.1.2). Catalysed by glucokinase: Svir_16630, Svir_24860. Alternatively: Polyphosphate + alpha-D-Glucose <=> Polyphosphate + alpha-D-Glucose 6-phosphate (R02189, EC 2.7.1.63). Catalysed by polyphosphate glucokinase: Svir_24320.
2) alpha-D-Glucose 6-phosphate <=> D-Fructose 6-phosphate. Reaction R13199 (Svir_15960), as in step 9 of module M00004.
3) D-Fructose 6-phosphate <=> D-Fructose 1,6-bisphosphate. ATP + D-Fructose 6-phosphate <=> ADP + D-Fructose 1,6-bisphosphate (R00756, EC 2.7.1.11). Catalysed by ATP-dependent phosphofructokinase / diphosphate-dependent phosphofructokinase: Svir_24790.
4) D-Fructose 1,6-bisphosphate <=> Glycerone phosphate + D-Glyceraldehyde 3-phosphate (R01068, EC 4.1.2.13). Catalysed by fructose-bisphosphate aldolase, class II: Svir_16610, Svir_38240.
5) Glycerone phosphate <=> D-Glyceraldehyde 3-phosphate. D-Glyceraldehyde 3-phosphate <=> Glycerone phosphate (R01015, EC 5.3.1.1). Catalysed by triosephosphate isomerase (TIM): Svir_15890.
6) D-Glyceraldehyde 3-phosphate <=> 3-Phospho-D-glyceroyl phosphate. D-Glyceraldehyde 3-phosphate + Orthophosphate + NAD+ <=> 3-Phospho-D-glyceroyl phosphate + NADH + H+ (R01061, EC 1.2.1.12). Catalysed by glyceraldehyde 3-phosphate dehydrogenase (phosphorylating): Svir_15870, Svir_22900.
7) 3-Phospho-D-glyceroyl phosphate <=> 3-Phospho-D-glycerate. ATP + 3-Phospho-D-glycerate <=> ADP + 3-Phospho-D-glyceroyl phosphate (R01512, EC 2.7.2.3). Catalysed by phosphoglycerate kinase: Svir_15880.
8) 3-Phospho-D-glycerate <=> 2-Phospho-D-glycerate. 2-Phospho-D-glycerate <=> 3-Phospho-D-glycerate (R01518, EC 5.4.2.11). Catalysed by 2,3-bisphosphoglycerate-dependent phosphoglycerate mutase: Svir_02670.
9) 2-Phospho-D-glycerate <=> Phosphoenolpyruvate. 2-Phospho-D-glycerate <=> Phosphoenolpyruvate + H2O (R00658, EC 4.2.1.11). Catalysed by enolase 1/2/3: Svir_32250.
10) Phosphoenolpyruvate <=> Pyruvate. ATP + Pyruvate <=> ADP + Phosphoenolpyruvate (R00200, EC 2.7.1.40). Catalysed by pyruvate kinase: Svir_24770.

## Histidine biosynthesis, PRPP => histidine (module M00026, complete in this genome)
1) 5-Phospho-alpha-D-ribose 1-diphosphate <=> 1-(5-Phospho-D-ribosyl)-ATP. 1-(5-Phospho-D-ribosyl)-ATP + Diphosphate <=> ATP + 5-Phospho-alpha-D-ribose 1-diphosphate (R01071, EC 2.4.2.17). Catalysed by ATP phosphoribosyltransferase: Svir_22170.
2) 1-(5-Phospho-D-ribosyl)-ATP <=> Phosphoribosyl-AMP. 1-(5-Phospho-D-ribosyl)-ATP + H2O <=> Phosphoribosyl-AMP + Diphosphate (R04035, EC 3.6.1.31). Catalysed by phosphoribosyl-ATP pyrophosphohydrolase: Svir_22180.
3) Phosphoribosyl-AMP <=> 5-(5-Phospho-D-ribosylaminoformimino)-1-(5-phosphoribosyl)-imidazole-4-carboxamide. Phosphoribosyl-AMP + H2O <=> 5-(5-Phospho-D-ribosylaminoformimino)-1-(5-phosphoribosyl)-imidazole-4-carboxamide (R04037, EC 3.5.4.19). Catalysed by phosphoribosyl-AMP cyclohydrolase: Svir_28150.
4) 5-(5-Phospho-D-ribosylaminoformimino)-1-(5-phosphoribosyl)-imidazole-4-carboxamide <=> N-(5'-Phospho-D-1'-ribulosylformimino)-5-amino-1-(5''-phospho-D-ribosyl)-4-imidazolecarboxamide (R04640, EC 5.3.1.16). Catalysed by phosphoribosyl isomerase A: Svir_28190.
5) N-(5'-Phospho-D-1'-ribulosylformimino)-5-amino-1-(5''-phospho-D-ribosyl)-4-imidazolecarboxamide <=> D-erythro-1-(Imidazol-4-yl)glycerol 3-phosphate. N-(5'-Phospho-D-1'-ribulosylformimino)-5-amino-1-(5''-phospho-D-ribosyl)-4-imidazolecarboxamide + L-Glutamine <=> D-erythro-1-(Imidazol-4-yl)glycerol 3-phosphate + 1-(5'-Phosphoribosyl)-5-amino-4-imidazolecarboxamide + L-Glutamate (R04558, EC 4.3.2.10). Catalysed by imidazole glycerol-phosphate synthase subunit HisF: Svir_28160; imidazole glycerol-phosphate synthase subunit HisH: Svir_28200.
6) D-erythro-1-(Imidazol-4-yl)glycerol 3-phosphate <=> 3-(Imidazol-4-yl)-2-oxopropyl phosphate. D-erythro-1-(Imidazol-4-yl)glycerol 3-phosphate <=> 3-(Imidazol-4-yl)-2-oxopropyl phosphate + H2O (R03457, EC 4.2.1.19). Catalysed by imidazoleglycerol-phosphate dehydratase: Svir_10890.
7) 3-(Imidazol-4-yl)-2-oxopropyl phosphate <=> L-Histidinol phosphate. L-Histidinol phosphate + 2-Oxoglutarate <=> 3-(Imidazol-4-yl)-2-oxopropyl phosphate + L-Glutamate (R03243, EC 2.6.1.9). Catalysed by histidinol-phosphate aminotransferase: Svir_01830, Svir_10880.
8) L-Histidinol phosphate <=> L-Histidinol. L-Histidinol phosphate + H2O <=> L-Histidinol + Orthophosphate (R03013, EC 3.1.3.15). Catalysed by histidinol-phosphatase: Svir_05970.
9) L-Histidinol <=> L-Histidinal. L-Histidinol + NAD+ <=> L-Histidinal + NADH + H+ (R03012, EC 1.1.1.23). Catalysed by histidinol dehydrogenase: Svir_10870.
10) L-Histidinal <=> L-Histidine. L-Histidinal + H2O + NAD+ <=> L-Histidine + NADH + H+ (R01163, EC 1.1.1.23). Catalysed by histidinol dehydrogenase: Svir_10870.

## Lysine biosynthesis, succinyl-DAP pathway, aspartate => lysine (module M00016, complete in this genome)
1) L-Aspartate <=> 4-Phospho-L-aspartate. ATP + L-Aspartate <=> ADP + 4-Phospho-L-aspartate (R00480, EC 2.7.2.4). Catalysed by aspartate kinase: Svir_36380.
2) 4-Phospho-L-aspartate <=> L-Aspartate 4-semialdehyde. L-Aspartate 4-semialdehyde + Orthophosphate + NADP+ <=> 4-Phospho-L-aspartate + NADPH + H+ (R02291, EC 1.2.1.11). Catalysed by aspartate-semialdehyde dehydrogenase: Svir_36370.
3) L-Aspartate 4-semialdehyde <=> (2S,4S)-4-Hydroxy-2,3,4,5-tetrahydrodipicolinate. L-Aspartate 4-semialdehyde + Pyruvate <=> (2S,4S)-4-Hydroxy-2,3,4,5-tetrahydrodipicolinate + H2O (R10147, EC 4.3.3.7). Catalysed by 4-hydroxy-tetrahydrodipicolinate synthase: Svir_25250.
4) (2S,4S)-4-Hydroxy-2,3,4,5-tetrahydrodipicolinate <=> 2,3,4,5-Tetrahydrodipicolinate. 2,3,4,5-Tetrahydrodipicolinate + NAD+ + H2O <=> (2S,4S)-4-Hydroxy-2,3,4,5-tetrahydrodipicolinate + NADH + H+ (R04198, EC 1.17.1.8). Catalysed by 4-hydroxy-tetrahydrodipicolinate reductase: Svir_14710. Alternatively: 2,3,4,5-Tetrahydrodipicolinate + NADP+ + H2O <=> (2S,4S)-4-Hydroxy-2,3,4,5-tetrahydrodipicolinate + NADPH + H+ (R04199, EC 1.17.1.8). Catalysed by 4-hydroxy-tetrahydrodipicolinate reductase: Svir_14710.
5) 2,3,4,5-Tetrahydrodipicolinate <=> N-Succinyl-2-L-amino-6-oxoheptanedioate. Succinyl-CoA + 2,3,4,5-Tetrahydrodipicolinate + H2O <=> CoA + N-Succinyl-2-L-amino-6-oxoheptanedioate (R04365, EC 2.3.1.117). Catalysed by 2,3,4,5-tetrahydropyridine-2,6-dicarboxylate N-succinyltransferase: Svir_06270.
6) N-Succinyl-2-L-amino-6-oxoheptanedioate <=> N-Succinyl-LL-2,6-diaminoheptanedioate. N-Succinyl-LL-2,6-diaminoheptanedioate + 2-Oxoglutarate <=> N-Succinyl-2-L-amino-6-oxoheptanedioate + L-Glutamate (R04475, EC 2.6.1.17). Catalysed by acetylornithine/N-succinyldiaminopimelate aminotransferase: Svir_25600; N-succinyldiaminopimelate aminotransferase: Svir_02410.
7) N-Succinyl-LL-2,6-diaminoheptanedioate <=> LL-2,6-Diaminoheptanedioate. N-Succinyl-LL-2,6-diaminoheptanedioate + H2O <=> Succinate + LL-2,6-Diaminoheptanedioate (R02734, EC 3.5.1.18). Catalysed by succinyl-diaminopimelate desuccinylase: Svir_06290.
8) LL-2,6-Diaminoheptanedioate <=> meso-2,6-Diaminoheptanedioate (R02735, EC 5.1.1.7). Catalysed by diaminopimelate epimerase: Svir_27640.
9) meso-2,6-Diaminoheptanedioate <=> L-Lysine. meso-2,6-Diaminoheptanedioate <=> L-Lysine + CO2 (R00451, EC 4.1.1.20). Catalysed by diaminopimelate decarboxylase: Svir_29970.

## Cobalamin biosynthesis, cobyrinate a,c-diamide => cobalamin (module M00122, complete in this genome)
1) Cob(II)yrinate a,c diamide <=> Adenosyl cobyrinate a,c diamide. 2 ATP + 2 Cob(II)yrinate a,c diamide + [Reduced NADPH---hemoprotein reductase] <=> 2 Triphosphate + 2 Adenosyl cobyrinate a,c diamide + [Oxidized NADPH---hemoprotein reductase] (R12184, EC 2.5.1.17). Catalysed by cob(I)alamin adenosyltransferase: Svir_29520; cob(I)alamin adenosyltransferase: Svir_17750.
2) Adenosyl cobyrinate a,c diamide <=> Adenosyl cobyrinate hexaamide. Adenosyl cobyrinate a,c diamide + 4 L-Glutamine + 4 ATP + 4 H2O <=> Adenosyl cobyrinate hexaamide + 4 L-Glutamate + 4 Orthophosphate + 4 ADP (R05225, EC 6.3.5.10). Catalysed by adenosylcobyric acid synthase: Svir_17700.
3) Adenosyl cobyrinate hexaamide <=> Adenosyl cobinamide. ATP + Adenosyl cobyrinate hexaamide + (R)-1-Aminopropan-2-ol <=> ADP + Orthophosphate + Adenosyl cobinamide (R07302, EC 6.3.1.10). Catalysed by adenosylcobinamide-phosphate synthase: Svir_06900, Svir_17720.
4) Adenosyl cobinamide <=> Adenosyl cobinamide phosphate. Adenosyl cobinamide + ATP <=> Adenosyl cobinamide phosphate + ADP (R05221, EC 2.7.1.156). Catalysed by adenosylcobinamide kinase / adenosylcobinamide-phosphate guanylyltransferase: Svir_08540. Alternatively: Adenosyl cobinamide + GTP <=> Adenosyl cobinamide phosphate + GDP (R06558, EC 2.7.1.156). Catalysed by adenosylcobinamide kinase / adenosylcobinamide-phosphate guanylyltransferase: Svir_08540.
- Alternative to steps 3-4: Adenosyl cobyrinate hexaamide <=> Adenosyl cobinamide phosphate. Adenosyl cobyrinate hexaamide + D-1-Aminopropan-2-ol O-phosphate + ATP <=> Adenosyl cobinamide phosphate + ADP + Orthophosphate (R06529, EC 6.3.1.10). Catalysed by adenosylcobinamide-phosphate synthase: Svir_06900, Svir_17720.
5) Adenosyl cobinamide phosphate <=> Adenosine-GDP-cobinamide. Adenosyl cobinamide phosphate + GTP <=> Adenosine-GDP-cobinamide + Diphosphate (R05222, EC 2.7.7.62). Catalysed by adenosylcobinamide kinase / adenosylcobinamide-phosphate guanylyltransferase: Svir_08540.
6) New starting compound: Dimethylbenzimidazole <=> N1-(5-Phospho-alpha-D-ribosyl)-5,6-dimethylbenzimidazole. Nicotinate D-ribonucleotide + Dimethylbenzimidazole <=> Nicotinate + N1-(5-Phospho-alpha-D-ribosyl)-5,6-dimethylbenzimidazole + H+ (R04148, EC 2.4.2.21). Catalysed by nicotinate-nucleotide--dimethylbenzimidazole phosphoribosyltransferase: Svir_08530, Svir_10570.
7) N1-(5-Phospho-alpha-D-ribosyl)-5,6-dimethylbenzimidazole <=> alpha-Ribazole. N1-(5-Phospho-alpha-D-ribosyl)-5,6-dimethylbenzimidazole + H2O <=> alpha-Ribazole + Orthophosphate (R04594, EC 3.1.3.73). Catalysed by ribonuclease H / adenosylcobalamin/alpha-ribazole phosphatase: Svir_07200.
8) Adenosine-GDP-cobinamide + alpha-Ribazole <=> Cobamide coenzyme. Cobamide coenzyme + GMP <=> Adenosine-GDP-cobinamide + alpha-Ribazole (R05223, EC 2.7.8.26). Catalysed by adenosylcobinamide-GDP ribazoletransferase: Svir_08520.

## Leucine degradation, leucine => acetoacetate + acetyl-CoA (module M00036, complete in this genome)
1) L-Leucine <=> 4-Methyl-2-oxopentanoate. L-Leucine + 2-Oxoglutarate <=> 4-Methyl-2-oxopentanoate + L-Glutamate (R01090, EC 2.6.1.42). Catalysed by branched-chain amino acid aminotransferase: Svir_10560.
2) 4-Methyl-2-oxopentanoate + Enzyme N6-(lipoyl)lysine => [Dihydrolipoyllysine-residue (2-methylpropanoyl)transferase] S-(3-methylbutanoyl)dihydrolipoyllysine. 4-Methyl-2-oxopentanoate + Thiamin diphosphate <=> 3-Methyl-1-hydroxybutyl-ThPP + CO2 (R07601, EC 1.2.4.4). Catalysed by 2-oxoisovalerate dehydrogenase E1 component subunit alpha: Svir_38860; 2-oxoisovalerate dehydrogenase E1 component subunit beta: Svir_38870. Then: 3-Methyl-1-hydroxybutyl-ThPP + Enzyme N6-(lipoyl)lysine <=> [Dihydrolipoyllysine-residue (2-methylpropanoyl)transferase] S-(3-methylbutanoyl)dihydrolipoyllysine + Thiamin diphosphate (R07602, EC 1.2.4.4). Catalysed by 2-oxoisovalerate dehydrogenase E1 component subunit alpha: Svir_38860; 2-oxoisovalerate dehydrogenase E1 component subunit beta: Svir_38870.
3) [Dihydrolipoyllysine-residue (2-methylpropanoyl)transferase] S-(3-methylbutanoyl)dihydrolipoyllysine <=> 3-Methylbutanoyl-CoA + Enzyme N6-(dihydrolipoyl)lysine. 3-Methylbutanoyl-CoA + Enzyme N6-(dihydrolipoyl)lysine <=> CoA + [Dihydrolipoyllysine-residue (2-methylpropanoyl)transferase] S-(3-methylbutanoyl)dihydrolipoyllysine (R04097, EC 2.3.1.168). Catalysed by 2-oxoisovalerate dehydrogenase E2 component (dihydrolipoyl transacylase): Svir_38880.
4) Enzyme N6-(dihydrolipoyl)lysine <=> Enzyme N6-(lipoyl)lysine. Reaction R07618 (Svir_10500, Svir_11020), as in step 6 of module M00009.
5) From the product of step 3: 3-Methylbutanoyl-CoA <=> 3-Methylcrotonyl-CoA. 3-Methylbutanoyl-CoA + FAD <=> 3-Methylcrotonyl-CoA + FADH2 (R04095, EC 1.3.8.7). Catalysed by acyl-CoA dehydrogenase: Svir_16500, Svir_16760, Svir_30280, Svir_33210.
6) 3-Methylcrotonyl-CoA <=> 3-Methylglutaconyl-CoA. ATP + 3-Methylcrotonyl-CoA + HCO3- <=> ADP + Orthophosphate + 3-Methylglutaconyl-CoA (R04138, EC 6.4.1.4). Catalysed by 3-methylcrotonyl-CoA carboxylase alpha subunit: Svir_30510; 3-methylcrotonyl-CoA carboxylase beta subunit: Svir_30520.
7) 3-Methylglutaconyl-CoA <=> (S)-3-Hydroxy-3-methylglutaryl-CoA. (S)-3-Hydroxy-3-methylglutaryl-CoA <=> 3-Methylglutaconyl-CoA + H2O (R02085, EC 4.2.1.18). Catalysed by methylglutaconyl-CoA hydratase: Svir_12770.
8) (S)-3-Hydroxy-3-methylglutaryl-CoA <=> Acetoacetate. (S)-3-Hydroxy-3-methylglutaryl-CoA <=> Acetyl-CoA + Acetoacetate (R01360, EC 4.1.3.4). Catalysed by hydroxymethylglutaryl-CoA lyase: Svir_05920.

## Gluconeogenesis, oxaloacetate => fructose-6P (module M00003, complete in this genome)
1) Oxaloacetate <=> Phosphoenolpyruvate. GTP + Oxaloacetate <=> GDP + Phosphoenolpyruvate + CO2 (R00431, EC 4.1.1.32). Catalysed by phosphoenolpyruvate carboxykinase (GTP): Svir_39080. Alternatively: ITP + Oxaloacetate <=> IDP + Phosphoenolpyruvate + CO2 (R00726, EC 4.1.1.32). Catalysed by phosphoenolpyruvate carboxykinase (GTP): Svir_39080.
2) Phosphoenolpyruvate <=> 2-Phospho-D-glycerate. Reaction R00658 (Svir_32250), as in step 9 of module M00001.
3) 2-Phospho-D-glycerate <=> 3-Phospho-D-glycerate. Reaction R01518 (Svir_02670), as in step 8 of module M00001.
4) 3-Phospho-D-glycerate <=> 3-Phospho-D-glyceroyl phosphate. Reaction R01512 (Svir_15880), as in step 7 of module M00001.
5) 3-Phospho-D-glyceroyl phosphate <=> D-Glyceraldehyde 3-phosphate. Reaction R01061 (Svir_15870, Svir_22900), as in step 6 of module M00001.
6) D-Glyceraldehyde 3-phosphate <=> Glycerone phosphate. Reaction R01015 (Svir_15890), as in step 5 of module M00001.
7) Glycerone phosphate + D-Glyceraldehyde 3-phosphate <=> D-Fructose 1,6-bisphosphate. Reaction R01068 (Svir_16610, Svir_38240), as in step 4 of module M00001.
8) D-Fructose 1,6-bisphosphate <=> D-Fructose 6-phosphate. D-Fructose 1,6-bisphosphate + H2O <=> D-Fructose 6-phosphate + Orthophosphate (R00762, EC 3.1.3.11). Catalysed by fructose-1,6-bisphosphatase II: Svir_31520.

## C5 isoprenoid biosynthesis, non-mevalonate pathway (module M00096, complete in this genome)
1) D-Glyceraldehyde 3-phosphate + Pyruvate <=> 1-Deoxy-D-xylulose 5-phosphate. Pyruvate + D-Glyceraldehyde 3-phosphate <=> 1-Deoxy-D-xylulose 5-phosphate + CO2 (R05636, EC 2.2.1.7). Catalysed by 1-deoxy-D-xylulose-5-phosphate synthase: Svir_24150.
2) 1-Deoxy-D-xylulose 5-phosphate <=> 2-C-Methyl-D-erythritol 4-phosphate. 2-C-Methyl-D-erythritol 4-phosphate + NADP+ <=> 1-Deoxy-D-xylulose 5-phosphate + NADPH + H+ (R05688, EC 1.1.1.267). Catalysed by 1-deoxy-D-xylulose-5-phosphate reductoisomerase: Svir_09980.
3) 2-C-Methyl-D-erythritol 4-phosphate <=> 4-(Cytidine 5'-diphospho)-2-C-methyl-D-erythritol. 2-C-Methyl-D-erythritol 4-phosphate + CTP <=> 4-(Cytidine 5'-diphospho)-2-C-methyl-D-erythritol + Diphosphate (R05633, EC 2.7.7.60). Catalysed by 2-C-methyl-D-erythritol 4-phosphate cytidylyltransferase: Svir_10580, Svir_35100.
4) 4-(Cytidine 5'-diphospho)-2-C-methyl-D-erythritol <=> 2-Phospho-4-(cytidine 5'-diphospho)-2-C-methyl-D-erythritol. 4-(Cytidine 5'-diphospho)-2-C-methyl-D-erythritol + ATP <=> 2-Phospho-4-(cytidine 5'-diphospho)-2-C-methyl-D-erythritol + ADP (R05634, EC 2.7.1.148). Catalysed by 4-diphosphocytidyl-2-C-methyl-D-erythritol kinase: Svir_32440.
5) 2-Phospho-4-(cytidine 5'-diphospho)-2-C-methyl-D-erythritol <=> 2-C-Methyl-D-erythritol 2,4-cyclodiphosphate. 2-Phospho-4-(cytidine 5'-diphospho)-2-C-methyl-D-erythritol <=> 2-C-Methyl-D-erythritol 2,4-cyclodiphosphate + CMP (R05637, EC 4.6.1.12). Catalysed by 2-C-methyl-D-erythritol 2,4-cyclodiphosphate synthase: Svir_35110.
6) 2-C-Methyl-D-erythritol 2,4-cyclodiphosphate <=> 1-Hydroxy-2-methyl-2-butenyl 4-diphosphate. 2-C-Methyl-D-erythritol 2,4-cyclodiphosphate + 2 Reduced ferredoxin <=> 1-Hydroxy-2-methyl-2-butenyl 4-diphosphate + H2O + 2 Oxidized ferredoxin (R08689, EC 1.17.7.1). Catalysed by (E)-4-hydroxy-3-methylbut-2-enyl-diphosphate synthase: Svir_10000. Alternatively: 1-Hydroxy-2-methyl-2-butenyl 4-diphosphate + H2O + Oxidized flavodoxin <=> 2-C-Methyl-D-erythritol 2,4-cyclodiphosphate + Reduced flavodoxin (R10859, EC 1.17.7.3). Catalysed by (E)-4-hydroxy-3-methylbut-2-enyl-diphosphate synthase: Svir_10000.
7) 1-Hydroxy-2-methyl-2-butenyl 4-diphosphate <=> Isopentenyl diphosphate. 1-Hydroxy-2-methyl-2-butenyl 4-diphosphate + 2 Reduced ferredoxin + 2 H+ <=> Isopentenyl diphosphate + 2 Oxidized ferredoxin + H2O (R05884, EC 1.17.7.4). Catalysed by 4-hydroxy-3-methylbut-2-en-1-yl diphosphate reductase: Svir_31480.
8) Isopentenyl diphosphate <=> Dimethylallyl diphosphate (R01123, EC 5.3.3.2). Catalysed by isopentenyl-diphosphate Delta-isomerase: Svir_37460.
